chorismate biosynthesis from 3-dehydroquinate in Phycisphaera mikurensis
Subsystem of Phycisphaera-mikurensis (paromita98/RECONSTRUCTION-OF-GENOME-SCALE-METABOLIC-MODEL), a genome-scale metabolic model of Phycisphaera mikurensis. It holds 6 reactions and 2 genes.

- ATP + Shikimate → H+ + ADP + 3-phosphoshikimate in the cytosol. ATP:shikimate 3-phosphotransferase (EC 2.7.1.71), no gene assigned.
- Phosphoenolpyruvate + 3-phosphoshikimate ⇌ Phosphate + 5-O--1-Carboxyvinyl-3-phosphoshikimate in the cytosol. Phosphoenolpyruvate:3-phosphoshikimate 5-O-(1-carboxyvinyl)-transferase (EC 2.5.1.19), encoded by NC_017080_1_1639327_1640619.
- 5-O--1-Carboxyvinyl-3-phosphoshikimate → Phosphate + Chorismate in the cytosol. 5-O-(1-Carboxyvinyl)-3-phosphoshikimate phosphate-lyase (chorismate-forming) (EC 4.2.3.5, 4.6.1.4), encoded by NC_017080_1_839958_838885.
- NADP + Shikimate ⇌ H+ + NADPH + 3-Dehydroshikimate in the cytosol. Shikimate:NADP+ 3-oxidoreductase (EC 1.1.1.25), no gene assigned.
- NADP + Shikimate ⇌ H+ + NADPH + 5-Dehydroshikimate in the cytosol. Shikimate:NADP+ 5-oxidoreductase (EC 1.1.1.25), no gene assigned.
- 5-Dehydroquinate → H2O + 3-Dehydroshikimate in the cytosol. 3-Dehydroquinate hydro-lyase (EC 4.2.1.10), no gene assigned.

Genes: NC_017080_1_839958_838885, NC_017080_1_1639327_1640619